One subsystem of Path2Models BMID000000140368, a genome-scale metabolic model of Chlamydia trachomatis serovar B (strain TZ1A828/OT): 5 reactions and 5 genes.
The model assigns no subsystems; reactions are grouped by the KEGG pathway of their KEGG reaction, so a group may be only a fragment of its pathway. Arrows are two-way because the pipeline did not curate directions.

reaction | equation | compartment | EC | gene rule | PMID
Succinate:ubiquinone oxidoreductase | succinate(2-) + Ubiquinone <-> Ubiquinol + fumarate(2-) | intracellular | 1.3.5.1 | CTB_5941 | -
butanal:NADP+ oxidoreductase (CoA-acylating) | H(+) + butanoyl-CoA + NADPH <-> butanal + CoA + NADP(+) | intracellular | 1.2.1.10, 1.2.1.57 | - | -
R03545 | H(+) + butanal + NADPH <-> butan-1-ol + NADP(+) | intracellular | 1.1.1.- | - | -
Acetyl-CoA:formate C-acetyltransferase | CoA + pyruvate <-> acetyl-CoA(4-) + formate | intracellular | 1.97.1.4, 2.3.1.54 | CTB_2401 or CTB_2411 or CTB_2421 or CTB_5601 | -
pyruvate:ferredoxin 2-oxidoreductase (CoA-acetylating) | H(+) + CO(2) + reduced ferredoxin + acetyl-CoA(4-) <-> CoA + oxidized ferredoxin + pyruvate | intracellular | 1.2.7.-, 1.2.7.1 | CTB_2401 or CTB_2411 or CTB_2421 or CTB_5601 | -

Subsystem: Butanoate metabolism